Peptidoglycan biosynthesis in Lwoffella lincolnii
Subsystem of 90241.3 (emmamglass/ProbioticsAndWomensHealth), a genome-scale metabolic model of Lwoffella lincolnii. It holds 8 reactions and 10 genes.
The model file names no subsystems; reactions are grouped by the subsystem or pathway that their identifiers have in BiGG, VMH, KEGG or MetaCyc, so a group may be only a fragment of its pathway.
The model names genes by KEGG entries, such as tmai:FVE67_06405. These are probably homologs, not this organism's own genes.

- Bactoprenyl diphosphate + H2O => Phosphate + Undecaprenylphosphate + 2 H+ in the cytosol. Undecaprenyl-diphosphate phosphohydrolase (EC 3.6.1.27), encoded by tmai:FVE67_06405 or psyg:AK825_11360 or cari:FNU76_10650.
- UDPMurAc(oyl-L-Ala-D-gamma-Glu-L-Lys-D-Ala-D-Ala) + Undecaprenylphosphate <=> MurAc(oyl-L-Ala-D-gamma-Glu-L-Lys-D-Ala-D-Ala)-diphospho- undecaprenol + UMP in the cytosol. Udpmurac(Oyl-L-Ala-D-Gamma-Glu-L-Lys-D-Ala-D-Ala):Undecaprenyl-Phosphate Phospho-N-Acetylmuramoyl-Pentapeptide-Transferase (EC 2.7.8.13), encoded by pali:A3K91_2618.
- Undecaprenylphosphate + UDP-N-acetylmuramoyl-L-alanyl-D-glutamyl-6-carboxy-L-lysyl-D-alanyl- D-alanine <=> UMP + Undecaprenyl-diphospho-N-acetylmuramoyl-L-alanyl-D-glutamyl-meso-2-6-diaminopimeloyl-D-alanyl-D-alanine in the cytosol. Udp-N-Acetylmuramoyl-L-Alanyl-Gamma-D-Glutamyl-Meso-2,6-Diaminopimeloyl-D-Alanyl-D-Alanine:Undecaprenyl-Phosphate Phospho-N-Acetylmuramoyl-Pentapeptide-Transferase (EC 2.7.8.13), encoded by pali:A3K91_2618.
- Undecaprenyl-diphospho-N-acetylmuramoyl-L-alanyl-D-glutamyl-meso-2-6-diaminopimeloyl-D-alanyl-D-alanine + UDP-N-acetylglucosamine <=> Undecaprenyl-diphospho-N-acetylmuramoyl--N-acetylglucosamine-L-ala-D-glu-meso-2-6-diaminopimeloyl-D-ala-D-ala + UDP in the cytosol. Udp-N-Acetyl-D-Glucosamine:Undecaprenyl-Diphospho-N-Acetylmuramoyl-L-Alanyl-Gamma-D-Glutamyl-Meso-2,6-Diaminopimeloyl-D-Alanyl-D-Alanine 4-Beta-N-Acetylglucosaminlytransferase (EC 2.4.1.227), encoded by lxy:O159_16300 or mcs:DR90_1624.
- MurAc(oyl-L-Ala-D-gamma-Glu-L-Lys-D-Ala-D-Ala)-diphospho- undecaprenol + UDP-N-acetylglucosamine <=> Undecaprenyl-diphospho-N-acetylmuramoyl-(N-acetylglucosamine)-L-alanyl-gamma-D-glutamyl-L-lysyl-D-alanyl-D-alanine + UDP in the cytosol. Udp-N-Acetyl-D-Glucosamine:N-Acetyl-Alpha-D-Muramyl(Oyl-L-Ala-Gamma-D-Glu-L-Lys-D-Ala-D-Ala)-Diphosphoundecaprenol 4-Beta-N-Acetylglucosaminlytransferase (EC 2.4.1.227), encoded by lxy:O159_16300 or mcs:DR90_1624.
- UDP-N-acetylmuramoyl-L-alanyl-D-glutamyl-L-lysine + ATP + Ala-Ala <=> UDP-N-acetylmuramoyl-L-alanyl-D-glutamyl-L-lysyl-D-alanyl-D-alanine + ADP + Phosphate + H+ in the cytosol. Udp-N-Acetylmuramoyl-L-Alanyl-D-Glutamyl-L-Lysine:Alanyl-D-Alanine Ligase (Adp-Forming) (EC 6.3.2.10), encoded by hmo:HM1_1592 or par:Psyc_2052 or net:Neut_0908 or halk:CUU95_12670.
- ATP + L-Lysine + UDP-N-acetylmuramoyl-L-alanyl-D-glutamate => UDP-N-acetylmuramoyl-L-alanyl-gamma-D-glutamyl-L-lysine + ADP + Phosphate + H+ in the cytosol. UDP-N-acetylmuramoyl-L-alanyl-D-glutamate:L-lysine ligase (EC 6.3.2.7), no gene assigned.
- UDP-N-acetylmuramoyl-L-alanyl-gamma-D-glutamyl-L-lysine + ATP + Ala-Ala => UDPMurAc(oyl-L-Ala-D-gamma-Glu-L-Lys-D-Ala-D-Ala) + ADP + Phosphate + H+ in the cytosol. UDP-N-acetylmuramoyl-L-alanyl-D-glutamyl-L-lysine:alanyl-D-alanine (EC 6.3.2.10), no gene assigned.

Genes: tmai:FVE67_06405, psyg:AK825_11360, cari:FNU76_10650, lxy:O159_16300, mcs:DR90_1624, hmo:HM1_1592, par:Psyc_2052, net:Neut_0908, halk:CUU95_12670, pali:A3K91_2618